1263019.0 (lanl/friendlyNets): Glycerophospholipid metabolism
Organism: Firmicutes bacterium CAG:341
3 reactions and 2 genes.
The model file names no subsystems; reactions are grouped by the subsystem or pathway that their identifiers have in BiGG, VMH, KEGG or MetaCyc, so a group may be only a fragment of its pathway.

1. sn-Glycerol-3-phosphate:NADP+ 2-oxidoreductase (rxn00612_c0), EC 1.1.1.94
   NADP + Glycerol-3-phosphate ⇌ NADPH + H+ + Glycerone-phosphate  (cytosol)
   Genes: CDD64800.1

2. sn-Glycerol-3-phosphate:NAD+ 2-oxidoreductase (rxn00611_c0), EC 1.1.1.8, 1.1.1.94
   NAD + Glycerol-3-phosphate ⇌ NADH + H+ + Glycerone-phosphate  (cytosol)
   Genes: CDD64800.1

3. CTP:sn-glycerol-3-phosphate cytidylyltransferase (rxn00621_c0), EC 2.7.7.39
   CTP + Glycerol-3-phosphate → PPi + CDPglycerol  (cytosol)
   Genes: CDD65182.1

Genes: CDD64800.1, CDD65182.1